A KEGG organism pathway
Organism: Thermaerobacter composti (Prokaryotes > Bacteria > Clostridia > Thermaerobacter)
Derived from the reference map by orthology, which does not show that the pathway is active here.
Only part of this genome's gene assignments is listed here.

Reaction sequence 1
Step 1: alpha-D-Glucose => alpha-D-Glucose 6-phosphate. ATP + alpha-D-Glucose <=> ADP + alpha-D-Glucose 6-phosphate (R01786, EC 2.7.1.2). Catalysed by glucokinase: Q5761_02355, Q5761_07645.
Step 2: alpha-D-Glucose 6-phosphate <=> D-Fructose 6-phosphate (R13199, EC 5.3.1.9). Catalysed by glucose/mannose-6-phosphate isomerase: Q5761_02045, Q5761_07650.
Step 3: D-Fructose 6-phosphate => D-Fructose 1,6-bisphosphate. ATP + D-Fructose 6-phosphate <=> ADP + D-Fructose 1,6-bisphosphate (R00756, EC 2.7.1.11). Catalysed by 6-phosphofructokinase 1: pfkA (Q5761_01710).
Step 4: D-Fructose 1,6-bisphosphate <=> Glycerone phosphate + D-Glyceraldehyde 3-phosphate (R01068, EC 4.1.2.13). Catalysed by fructose 1,6-bisphosphate aldolase/phosphatase: fbp (Q5761_04370); fructose-bisphosphate aldolase, class II: Q5761_02145.
Step 5: Glycerone phosphate <=> D-Glyceraldehyde 3-phosphate. D-Glyceraldehyde 3-phosphate <=> Glycerone phosphate (R01015, EC 5.3.1.1). Catalysed by triosephosphate isomerase (TIM): tpiA (Q5761_11640).
Step 6: D-Glyceraldehyde 3-phosphate <=> 3-Phospho-D-glyceroyl phosphate. D-Glyceraldehyde 3-phosphate + Orthophosphate + NAD+ <=> 3-Phospho-D-glyceroyl phosphate + NADH + H+ (R01061, EC 1.2.1.12). Catalysed by glyceraldehyde 3-phosphate dehydrogenase (phosphorylating): gap (Q5761_11650).
Step 7: 3-Phospho-D-glyceroyl phosphate <=> 3-Phospho-D-glycerate. ATP + 3-Phospho-D-glycerate <=> ADP + 3-Phospho-D-glyceroyl phosphate (R01512, EC 2.7.2.3). Catalysed by phosphoglycerate kinase: Q5761_11645.
Step 8: 3-Phospho-D-glycerate <=> 2-Phospho-D-glycerate. 2-Phospho-D-glycerate <=> 3-Phospho-D-glycerate (R01518, EC 5.4.2.12). Catalysed by 2,3-bisphosphoglycerate-independent phosphoglycerate mutase: gpmI (Q5761_11635).
Step 9: 2-Phospho-D-glycerate <=> Phosphoenolpyruvate. 2-Phospho-D-glycerate <=> Phosphoenolpyruvate + H2O (R00658, EC 4.2.1.11). Catalysed by enolase 1/2/3: eno (Q5761_11630).
Step 10: Phosphoenolpyruvate => Pyruvate. ATP + Pyruvate <=> ADP + Phosphoenolpyruvate (R00200, EC 2.7.1.40). Catalysed by pyruvate kinase: pyk (Q5761_01715).

Reaction sequence 2 (genes listed for only part of it)
Step 1: Acetyl-CoA + Oxaloacetate <=> Citrate. Citrate + CoA <=> Acetyl-CoA + H2O + Oxaloacetate (R00351, EC 2.3.3.1, 2.3.3.5). Catalysed by citrate synthase: mmgD (Q5761_10195); 2-methylcitrate synthase: Q5761_06700.
Step 2: Citrate => Isocitrate. Citrate <=> cis-Aconitate + H2O (R01325, EC 4.2.1.3). Catalysed by aconitate hydratase A / 2-methylisocitrate dehydratase: Q5761_08510. Then: Isocitrate <=> cis-Aconitate + H2O (R01900, EC 4.2.1.3). Catalysed by aconitate hydratase A / 2-methylisocitrate dehydratase: Q5761_08510. Alternatively: Citrate <=> Isocitrate (R01324, EC 4.2.1.3). Catalysed by aconitate hydratase A / 2-methylisocitrate dehydratase: Q5761_08510.
Step 3: Isocitrate => 2-Oxoglutarate. Isocitrate + NADP+ <=> Oxalosuccinate + NADPH + H+ (R01899, EC 1.1.1.42). Catalysed by isocitrate dehydrogenase: Q5761_08505. Then: Oxalosuccinate <=> 2-Oxoglutarate + CO2 (R00268, EC 1.1.1.42). Catalysed by isocitrate dehydrogenase: Q5761_08505. Alternatively: Isocitrate + NADP+ <=> 2-Oxoglutarate + CO2 + NADPH + H+ (R00267, EC 1.1.1.42). Catalysed by isocitrate dehydrogenase: Q5761_08505.
Step 4: 2-Oxoglutarate + Enzyme N6-(lipoyl)lysine => [Dihydrolipoyllysine-residue succinyltransferase] S-succinyldihydrolipoyllysine. Reaction R00621 then R03316 or R01700.
Step 5: [Dihydrolipoyllysine-residue succinyltransferase] S-succinyldihydrolipoyllysine => Succinyl-CoA + Enzyme N6-(dihydrolipoyl)lysine. Reaction R02570.
Step 6: Enzyme N6-(dihydrolipoyl)lysine => Enzyme N6-(lipoyl)lysine. Enzyme N6-(dihydrolipoyl)lysine + NAD+ <=> Enzyme N6-(lipoyl)lysine + NADH + H+ (R07618, EC 1.8.1.4). Catalysed by dihydrolipoyl dehydrogenase: lpdA (Q5761_08450), Q5761_09280.
  Alternative to steps 4-5: 2-Oxoglutarate <=> Succinyl-CoA. 2 Reduced ferredoxin + Succinyl-CoA + CO2 + 2 H+ <=> 2 Oxidized ferredoxin + 2-Oxoglutarate + CoA (R01197, EC 1.2.7.11, 1.2.7.3). Catalysed by 2-oxoglutarate/2-oxoacid ferredoxin oxidoreductase subunit alpha: Q5761_06965, Q5761_07350, Q5761_07560; 2-oxoglutarate/2-oxoacid ferredoxin oxidoreductase subunit beta: Q5761_06970, Q5761_07345, Q5761_07565.
Step 7: Succinyl-CoA <=> Succinate. ATP + Succinate + CoA <=> ADP + Orthophosphate + Succinyl-CoA (R00405, EC 6.2.1.5). Catalysed by succinyl-CoA synthetase alpha subunit: sucD (Q5761_06475); succinyl-CoA synthetase beta subunit: sucC (Q5761_06480).
Step 8: Succinate <=> Fumarate. Quinone + Succinate <=> Hydroquinone + Fumarate (R02164, EC 1.3.5.1). Catalysed by succinate dehydrogenase flavoprotein subunit: sdhA (Q5761_00390); succinate dehydrogenase iron-sulfur subunit: Q5761_00395; succinate dehydrogenase cytochrome b subunit: sdhC (Q5761_00380).
Step 9: Fumarate <=> (S)-Malate. (S)-Malate <=> Fumarate + H2O (R01082, EC 4.2.1.2). Catalysed by fumarate hydratase, class II: Q5761_08370.
Step 10: (S)-Malate <=> Oxaloacetate. (S)-Malate + NAD+ <=> Oxaloacetate + NADH + H+ (R00342, EC 1.1.1.37). Catalysed by malate dehydrogenase: mdh (Q5761_06490).

Reaction sequence 3 (genes listed for only part of it)
Step 1: Oxaloacetate + Propanoyl-CoA <=> 2-Methylcitrate. 2-Methylcitrate + CoA <=> Propanoyl-CoA + Oxaloacetate + H2O (R00931, EC 2.3.3.5). Catalysed by 2-methylcitrate synthase: Q5761_06700.
Step 2: 2-Methylcitrate => 2-Methyl-trans-aconitate. Reaction R11263.
Step 3: 2-Methyl-trans-aconitate => (Z)-But-2-ene-1,2,3-tricarboxylate. Reaction R11264.
  Alternative to steps 2-3: 2-Methylcitrate => (Z)-But-2-ene-1,2,3-tricarboxylate. 2-Methylcitrate <=> (Z)-But-2-ene-1,2,3-tricarboxylate + H2O (R04424, EC 4.2.1.79). Catalysed by 2-methylcitrate dehydratase: Q5761_10190.
Step 4: (Z)-But-2-ene-1,2,3-tricarboxylate <=> (2S,3R)-3-Hydroxybutane-1,2,3-tricarboxylate. (2S,3R)-3-Hydroxybutane-1,2,3-tricarboxylate <=> (Z)-But-2-ene-1,2,3-tricarboxylate + H2O (R04425, EC 4.2.1.99). Catalysed by aconitate hydratase A / 2-methylisocitrate dehydratase: Q5761_08510.
Step 5: (2S,3R)-3-Hydroxybutane-1,2,3-tricarboxylate <=> Succinate. (2S,3R)-3-Hydroxybutane-1,2,3-tricarboxylate <=> Pyruvate + Succinate (R00409, EC 4.1.3.30). Catalysed by isocitrate/methylisocitrate lyase: aceA (Q5761_09080); methylisocitrate lyase: prpB (Q5761_10185).
Step 6: Succinate <=> Fumarate. Reaction R02164 (sdhA, Q5761_00395, sdhC), as in step 8 of reaction sequence 2.
Step 7: Fumarate <=> (S)-Malate. Reaction R01082 (Q5761_08370), as in step 9 of reaction sequence 2.
Step 8: (S)-Malate <=> Oxaloacetate. Reaction R00342 (mdh), as in step 10 of reaction sequence 2.

Reaction sequence 4
Step 1: Acetyl-CoA + Oxaloacetate <=> Citrate. Reaction R00351 (mmgD, Q5761_06700), as in step 1 of reaction sequence 2.
Step 2: Citrate => cis-Aconitate. Reaction R01325 (Q5761_08510), as in step 2 of reaction sequence 2.
Step 3: cis-Aconitate => Isocitrate. Reaction R01900 (Q5761_08510), as in step 2 of reaction sequence 2.
Step 4: Isocitrate => Glyoxylate. Isocitrate <=> Succinate + Glyoxylate (R00479, EC 4.1.3.1). Catalysed by isocitrate/methylisocitrate lyase: aceA.
Step 5: Acetyl-CoA + Glyoxylate <=> (S)-Malate. (S)-Malate + CoA <=> Acetyl-CoA + H2O + Glyoxylate (R00472, EC 2.3.3.9). Catalysed by malate synthase: aceB (Q5761_07115).
Step 6: (S)-Malate <=> Oxaloacetate. Reaction R00342 (mdh), as in step 10 of reaction sequence 2.

Reaction sequence 5
Step 1: Glycine + Lipoylprotein <=> [Protein]-S8-aminomethyldihydrolipoyllysine + CO2 (R03425, EC 1.4.4.2). Catalysed by glycine cleavage system P protein (glycine dehydrogenase) subunit 1: gcvPA (Q5761_05875); glycine cleavage system P protein (glycine dehydrogenase) subunit 2: gcvPB (Q5761_05870).
Step 2: [Protein]-S8-aminomethyldihydrolipoyllysine + Tetrahydrofolate <=> Dihydrolipoylprotein + 5,10-Methylenetetrahydrofolate + Ammonia (R04125, EC 2.1.2.10). Catalysed by glycine cleavage system T protein (aminomethyltransferase): gcvT (Q5761_05885).
Step 3: Dihydrolipoylprotein => Lipoylprotein. Dihydrolipoylprotein + NAD+ <=> Lipoylprotein + NADH + H+ (R03815, EC 1.8.1.4). Catalysed by dihydrolipoyl dehydrogenase: lpdA, Q5761_09280.
Step 4: From the substrate of step 2: Glycine + Tetrahydrofolate => Ammonia + 5,10-Methylenetetrahydrofolate. Glycine + Tetrahydrofolate + NAD+ <=> 5,10-Methylenetetrahydrofolate + Ammonia + CO2 + NADH + H+ (R01221, EC 1.4.1.27). Catalysed by glycine cleavage system P protein (glycine dehydrogenase) subunit 1: gcvPA; glycine cleavage system P protein (glycine dehydrogenase) subunit 2: gcvPB; dihydrolipoyl dehydrogenase: lpdA, Q5761_09280; glycine cleavage system T protein (aminomethyltransferase): gcvT; glycine cleavage system H protein: gcvH (Q5761_05880).

Reaction sequence 6
Step 1: L-Serine => O-Acetyl-L-serine. L-Serine + Acetyl-CoA <=> O-Acetyl-L-serine + CoA (R00586, EC 2.3.1.30). Catalysed by serine O-acetyltransferase: cysE (Q5761_12065).
Step 2: O-Acetyl-L-serine + Hydrogen sulfide => L-Cysteine. O-Acetyl-L-serine + Hydrogen sulfide <=> L-Cysteine + Acetate (R00897, EC 2.5.1.47). Catalysed by cysteine synthase: cysK (Q5761_04145).

Reaction sequence 7 (genes listed for only part of it)
Step 1: CO2 + D-Ribulose 1,5-bisphosphate => 3-Phospho-D-glycerate. Reaction R00024.
Step 2: 3-Phospho-D-glycerate <=> 3-Phospho-D-glyceroyl phosphate. Reaction R01512 (Q5761_11645), as in step 7 of reaction sequence 1.
Step 3: 3-Phospho-D-glyceroyl phosphate <=> D-Glyceraldehyde 3-phosphate. Reaction R01061 (gap), as in step 6 of reaction sequence 1.
Step 4: D-Glyceraldehyde 3-phosphate <=> Glycerone phosphate. Reaction R01015 (tpiA), as in step 5 of reaction sequence 1.
Step 5: D-Glyceraldehyde 3-phosphate + Glycerone phosphate <=> D-Fructose 1,6-bisphosphate. Reaction R01068 (fbp, Q5761_02145), as in step 4 of reaction sequence 1.
Step 6: D-Fructose 1,6-bisphosphate => D-Fructose 6-phosphate. D-Fructose 1,6-bisphosphate + H2O <=> D-Fructose 6-phosphate + Orthophosphate (R00762, EC 3.1.3.11). Catalysed by fructose 1,6-bisphosphate aldolase/phosphatase: fbp; fructose-1,6-bisphosphatase II: glpX (Q5761_02150).
Step 7: D-Fructose 6-phosphate + D-Glyceraldehyde 3-phosphate <=> D-Erythrose 4-phosphate + D-Xylulose 5-phosphate (R01067, EC 2.2.1.1). Catalysed by transketolase: Q5761_10020, Q5761_10025.
Step 8: D-Erythrose 4-phosphate + Glycerone phosphate => Sedoheptulose 1,7-bisphosphate. Sedoheptulose 1,7-bisphosphate <=> Glycerone phosphate + D-Erythrose 4-phosphate (R01829, EC 4.1.2.13). Catalysed by fructose-bisphosphate aldolase, class II: Q5761_02145.
Step 9: From the product of step 7: D-Erythrose 4-phosphate + D-Fructose 6-phosphate <=> Sedoheptulose 7-phosphate + D-Glyceraldehyde 3-phosphate. Sedoheptulose 7-phosphate + D-Glyceraldehyde 3-phosphate <=> D-Erythrose 4-phosphate + D-Fructose 6-phosphate (R08575, EC 2.2.1.2). Catalysed by transaldolase: fsa (Q5761_00585).
Step 10: From the product of step 8: Sedoheptulose 1,7-bisphosphate => Sedoheptulose 7-phosphate. Reaction R01845.
Step 11: Sedoheptulose 7-phosphate + D-Glyceraldehyde 3-phosphate <=> D-Ribose 5-phosphate + D-Xylulose 5-phosphate (R01641, EC 2.2.1.1). Catalysed by transketolase: Q5761_10020, Q5761_10025.
Step 12: D-Ribose 5-phosphate <=> D-Ribulose 5-phosphate. Reaction R01056.
Step 13: From the product of step 11: D-Xylulose 5-phosphate <=> D-Ribulose 5-phosphate. D-Ribulose 5-phosphate <=> D-Xylulose 5-phosphate (R01529, EC 5.1.3.1). Catalysed by ribulose-phosphate 3-epimerase: rpe (Q5761_04555).
Step 14: D-Ribulose 5-phosphate => D-Ribulose 1,5-bisphosphate. Reaction R01523.

Reaction sequence 8 (genes listed for only part of it)
Step 1: Acetyl-CoA <=> Pyruvate. 2 Reduced ferredoxin + Acetyl-CoA + CO2 + 2 H+ <=> 2 Oxidized ferredoxin + Pyruvate + CoA (R01196, EC 1.2.7.11). Catalysed by 2-oxoglutarate/2-oxoacid ferredoxin oxidoreductase subunit alpha: Q5761_06965, Q5761_07350, Q5761_07560; 2-oxoglutarate/2-oxoacid ferredoxin oxidoreductase subunit beta: Q5761_06970, Q5761_07345, Q5761_07565.
Step 2: Pyruvate => Phosphoenolpyruvate. ATP + Pyruvate + Orthophosphate <=> AMP + Phosphoenolpyruvate + Diphosphate (R00206, EC 2.7.9.1). Catalysed by pyruvate, orthophosphate dikinase: ppdK (Q5761_11165).
Step 3: Phosphoenolpyruvate => Oxaloacetate. Orthophosphate + Oxaloacetate <=> H2O + Phosphoenolpyruvate + CO2 (R00345, EC 4.1.1.31). Catalysed by phosphoenolpyruvate carboxylase: Q5761_08920.
Step 4: Oxaloacetate <=> (S)-Malate. Reaction R00342 (mdh), as in step 10 of reaction sequence 2.
Step 5: (S)-Malate <=> Fumarate. Reaction R01082 (Q5761_08370), as in step 9 of reaction sequence 2.
Step 6: Fumarate <=> Succinate. Reaction R02164 (sdhA, Q5761_00395, sdhC), as in step 8 of reaction sequence 2.
Step 7: Succinate <=> Succinyl-CoA. Reaction R00405 (sucD, sucC), as in step 7 of reaction sequence 2.
Step 8: Succinyl-CoA <=> 2-Oxoglutarate. Reaction R01197 (Q5761_06965, Q5761_07350, Q5761_07560, Q5761_06970, Q5761_07345, Q5761_07565), as in the alternative to steps 4-5 of reaction sequence 2.
Step 9: 2-Oxoglutarate <=> Isocitrate. Reaction R00267 (Q5761_08505), as in step 3 of reaction sequence 2.
Step 10: Isocitrate => cis-Aconitate. Reaction R01900 (Q5761_08510), as in step 2 of reaction sequence 2.
Step 11: cis-Aconitate => Citrate. Reaction R01325 (Q5761_08510), as in step 2 of reaction sequence 2.
Step 12: Citrate => (3S)-Citryl-CoA. Reaction R01322.
Step 13: (3S)-Citryl-CoA => Oxaloacetate + Acetyl-CoA. Reaction R00354.

Reaction sequence 9 (genes listed for only part of it)
Step 1: 3-Phospho-D-glycerate => 3-Phosphonooxypyruvate. 3-Phospho-D-glycerate + NAD+ <=> 3-Phosphonooxypyruvate + NADH + H+ (R01513, EC 1.1.1.95). Catalysed by D-3-phosphoglycerate dehydrogenase / 2-oxoglutarate reductase: serA (Q5761_02405), Q5761_05135, Q5761_09245.
Step 2: 3-Phosphonooxypyruvate => O-Phospho-L-serine. Reaction R04173.
Step 3: O-Phospho-L-serine => L-Serine. O-Phospho-L-serine + H2O <=> L-Serine + Orthophosphate (R00582, EC 3.1.3.3). Catalysed by phosphoserine phosphatase: Q5761_05380.

Further reactions
  Acetyl-CoA => Malonyl-CoA. ATP + Acetyl-CoA + HCO3- <=> ADP + Orthophosphate + Malonyl-CoA (R00742, EC 6.4.1.2). Catalysed by acetyl-CoA carboxylase, biotin carboxylase subunit: accC (Q5761_11765).
  (R)-Methylmalonyl-CoA <=> Succinyl-CoA (R00833, EC 5.4.99.2). Catalysed by methylmalonyl-CoA mutase, N-terminal domain: Q5761_06440; methylmalonyl-CoA mutase, C-terminal domain: Q5761_06435.
  (S)-3-Hydroxybutanoyl-CoA <=> Acetoacetyl-CoA. (S)-3-Hydroxybutanoyl-CoA + NAD+ <=> Acetoacetyl-CoA + NADH + H+ (R01975, EC 1.1.1.35). Catalysed by 3-hydroxyacyl-CoA dehydrogenase: Q5761_04415.
  Acetoacetyl-CoA <=> Acetyl-CoA. 2 Acetyl-CoA <=> CoA + Acetoacetyl-CoA (R00238, EC 2.3.1.9). Catalysed by acetyl-CoA C-acetyltransferase: Q5761_01220.
  Glycine => L-Serine. 5,10-Methylenetetrahydrofolate + Glycine + H2O <=> Tetrahydrofolate + L-Serine (R00945, EC 2.1.2.1). Catalysed by glycine hydroxymethyltransferase: glyA (Q5761_03655).
  (S)-Malate <=> Pyruvate. (S)-Malate + NAD+ <=> Pyruvate + CO2 + NADH + H+ (R00214, EC 1.1.1.38). Catalysed by malate dehydrogenase (oxaloacetate-decarboxylating): Q5761_06485.
  Acetate => Acetyl-CoA. ATP + Acetate + CoA <=> AMP + Diphosphate + Acetyl-CoA (R00235, EC 6.2.1.1). Catalysed by acetyl-CoA synthetase: acs (Q5761_02035), Q5761_06670, acs (Q5761_08995).
  10-Formyltetrahydrofolate => 5,10-Methenyltetrahydrofolate. 5,10-Methenyltetrahydrofolate + H2O <=> 10-Formyltetrahydrofolate + H+ (R01655, EC 3.5.4.9). Catalysed by methylenetetrahydrofolate dehydrogenase (NADP+) / methenyltetrahydrofolate cyclohydrolase: folD (Q5761_05785).
  5,10-Methenyltetrahydrofolate => 5,10-Methylenetetrahydrofolate. 5,10-Methylenetetrahydrofolate + NADP+ <=> 5,10-Methenyltetrahydrofolate + NADPH (R01220, EC 1.5.1.5). Catalysed by methylenetetrahydrofolate dehydrogenase (NADP+) / methenyltetrahydrofolate cyclohydrolase: folD.
  Propanoyl-CoA => Propenoyl-CoA. Electron-transferring flavoprotein + Propanoyl-CoA <=> Reduced electron-transferring flavoprotein + Propenoyl-CoA (R04432, EC 1.3.8.1). Catalysed by butyryl-CoA dehydrogenase: Q5761_06425.
  Oxaloacetate => Phosphoenolpyruvate. ATP + Oxaloacetate <=> ADP + Phosphoenolpyruvate + CO2 (R00341, EC 4.1.1.49). Catalysed by phosphoenolpyruvate carboxykinase (ATP): pckA (Q5761_09825).
  D-Ribose 5-phosphate <=> 5-Phospho-alpha-D-ribose 1-diphosphate. ATP + D-Ribose 5-phosphate <=> AMP + 5-Phospho-alpha-D-ribose 1-diphosphate (R01049, EC 2.7.6.1). Catalysed by ribose-phosphate pyrophosphokinase: Q5761_00250.
  Pyruvate => Acetyl-CoA. Pyruvate + CoA + NAD+ <=> Acetyl-CoA + CO2 + NADH + H+ (R00209, EC 1.2.1.104). Catalysed by pyruvate dehydrogenase E1 component subunit alpha: pdhA (Q5761_08465); pyruvate dehydrogenase E1 component subunit beta: Q5761_08460; dihydrolipoyl dehydrogenase: lpdA, Q5761_09280; pyruvate dehydrogenase E2 component (dihydrolipoyllysine-residue acetyltransferase): Q5761_08455, Q5761_09290.
  Butanoyl-CoA => Crotonoyl-CoA. Butanoyl-CoA + FAD <=> FADH2 + Crotonoyl-CoA (R01175, EC 1.3.8.1). Catalysed by butyryl-CoA dehydrogenase: Q5761_06425.
  (S)-3-Hydroxybutanoyl-CoA <=> Acetoacetyl-CoA. (S)-3-Hydroxybutanoyl-CoA + NADP+ <=> Acetoacetyl-CoA + NADPH + H+ (R01976, EC 1.1.1.157). Catalysed by 3-hydroxybutyryl-CoA dehydrogenase: Q5761_11050.
  2-Oxoglutarate => Succinyl-CoA. 2-Oxoglutarate + CoA + NAD+ <=> Succinyl-CoA + CO2 + NADH + H+ (R08549, EC 1.2.1.105). Catalysed by dihydrolipoyl dehydrogenase: lpdA, Q5761_09280.
  alpha-D-Glucose 6-phosphate <=> beta-D-Fructose 6-phosphate (R02740, EC 5.3.1.9). Catalysed by glucose/mannose-6-phosphate isomerase: Q5761_02045, Q5761_07650.
  L-Serine => Ammonia + Pyruvate. L-Serine <=> Pyruvate + Ammonia (R00220, EC 4.3.1.19). Catalysed by threonine dehydratase: ilvA (Q5761_00225).
  Formamide => Formate + Ammonia. Formamide + H2O <=> Formate + Ammonia (R00524, EC 3.5.1.49). Catalysed by formamidase: Q5761_02670, Q5761_03200.

This pathway is Carbon metabolism - Thermaerobacter composti.
KEGG pathway tcp01200
Class: Pathway map

Modules complete in this genome
  Cysteine biosynthesis, serine => cysteine (M00021)
  Citrate cycle, first carbon oxidation, oxaloacetate => 2-oxoglutarate (M00010)
  Citrate cycle, second carbon oxidation, 2-oxoglutarate => oxaloacetate (M00011)
  Glyoxylate cycle (M00012)
  Glycolysis, core module involving three-carbon compounds (M00002)
  PRPP biosynthesis, ribose-5P => PRPP (M00005)
  Glycolysis (Embden-Meyerhof pathway), glucose => pyruvate (M00001)
  Citrate cycle (TCA cycle, Krebs cycle) (M00009)
  Glycine cleavage system (M00621)
  CAM (Crassulacean acid metabolism), dark (M00168)
  Pyruvate oxidation, pyruvate => acetyl-CoA (M00307)
  Methylcitrate cycle (M00982)
